AGORA2 Pseudomonas stutzeri SLG510A3 8: Fatty acid synthesis (part 1 of 2)
Organism: Pseudomonas stutzeri SLG510A3 8
127 reactions and 23 genes.
Reactions are grouped by the subsystem they have in other AGORA2 strains.

reaction | equation | compartment | EC | gene rule | PMID
10-methyl-trans-undec-2-enoyl-ACPNAD+ oxidoreductase (A-specific) | 10-methyl-trans-undec-2-enoyl-ACP + H+ + NADH → 10-methyl-undecanoyl-ACP + NAD+ | cytoplasm | 1.3.1.9 | Pseudomonas_stutzeri_SLG510A3_8__.RAST.CDS.2136 | -
10-methyl-undecanoyl-ACPmalonyl-[acyl-carrier-protein] C-acyltransferase (decarboxylating) | 10-methyl-undecanoyl-ACP + H+ + Malonyl-[acyl-carrier protein] → 12-methyl-3-oxo-tridecanoyl-ACP + acyl carrier protein + CO2 | cytoplasm | 2.3.1.41 | Pseudomonas_stutzeri_SLG510A3_8__.RAST.CDS.2825 and Pseudomonas_stutzeri_SLG510A3_8__.RAST.CDS.3046 | -
12-methyl-3-oxo-tridecanoyl-ACPNADP+ oxidoreductase | 12-methyl-3-oxo-tridecanoyl-ACP + H+ + NADPH ⇌ 12-methyl-3-hydroxy-tridecanoyl-ACP + NADP+ | cytoplasm | 1.1.1.100 | Pseudomonas_stutzeri_SLG510A3_8__.RAST.CDS.2661 or Pseudomonas_stutzeri_SLG510A3_8__.RAST.CDS.3057 or Pseudomonas_stutzeri_SLG510A3_8__.RAST.CDS.4047 or Pseudomonas_stutzeri_SLG510A3_8__.RAST.CDS.2269 or Pseudomonas_stutzeri_SLG510A3_8__.RAST.CDS.2420 or Pseudomonas_stutzeri_SLG510A3_8__.RAST.CDS.2827 or Pseudomonas_stutzeri_SLG510A3_8__.RAST.CDS.3383 | -
Fatty-acyl-ACP synthase (n-C14:0ACP), reversed | acyl carrier protein + CO2 + H2O + Myristoyl-ACP (n-C14:0ACP) + 2 NADP+ → Dodecanoyl-ACP (n-C12:0ACP) + 3 H+ + Malonyl-[acyl-carrier protein] + 2 NADPH | cytoplasm | - | - | -
3-oxoacyl-[acyl-carrier-protein] synthase (n-C14:0) | Dodecanoyl-ACP (n-C12:0ACP) + H+ + Malonyl-[acyl-carrier protein] → 3-Oxotetradecanoyl-[acyl-carrier protein] + acyl carrier protein + CO2 | cytoplasm | 2.3.1.41 | (Pseudomonas_stutzeri_SLG510A3_8__.RAST.CDS.2825 and Pseudomonas_stutzeri_SLG510A3_8__.RAST.CDS.3046) or Pseudomonas_stutzeri_SLG510A3_8__.RAST.CDS.2536 | -
3-oxoacyl-[acyl-carrier-protein] reductase (n-C14:0) | 3-Oxotetradecanoyl-[acyl-carrier protein] + H+ + NADPH ⇌ (R)-3-Hydroxytetradecanoyl-[acyl-carrier protein] + NADP+ | cytoplasm | 1.1.1.100 | Pseudomonas_stutzeri_SLG510A3_8__.RAST.CDS.2661 or Pseudomonas_stutzeri_SLG510A3_8__.RAST.CDS.3057 or Pseudomonas_stutzeri_SLG510A3_8__.RAST.CDS.4047 or Pseudomonas_stutzeri_SLG510A3_8__.RAST.CDS.2269 or Pseudomonas_stutzeri_SLG510A3_8__.RAST.CDS.3383 or Pseudomonas_stutzeri_SLG510A3_8__.RAST.CDS.2827 or Pseudomonas_stutzeri_SLG510A3_8__.RAST.CDS.2420 | -
3-hydroxyacyl-[acyl-carrier-protein] dehydratase (n-C14:0) | (R)-3-Hydroxytetradecanoyl-[acyl-carrier protein] → H2O + trans-Tetradec-2-enoyl-[acyl-carrier protein] | cytoplasm | 4.2.1.59 | - | -
enoyl-[acyl-carrier-protein] reductase (NADH) (n-C14:0) | H+ + NADH + trans-Tetradec-2-enoyl-[acyl-carrier protein] → Myristoyl-ACP (n-C14:0ACP) + NAD+ | cytoplasm | 1.3.1.9 | Pseudomonas_stutzeri_SLG510A3_8__.RAST.CDS.2136 | -
3-oxoacyl-[acyl-carrier-protein] synthase (n-C16:0) | H+ + Malonyl-[acyl-carrier protein] + Myristoyl-ACP (n-C14:0ACP) → 3-Oxohexadecanoyl-[acyl-carrier protein] + acyl carrier protein + CO2 | cytoplasm | 2.3.1.41 | (Pseudomonas_stutzeri_SLG510A3_8__.RAST.CDS.3046 and Pseudomonas_stutzeri_SLG510A3_8__.RAST.CDS.2825) or Pseudomonas_stutzeri_SLG510A3_8__.RAST.CDS.2536 | -
3-oxoacyl-[acyl-carrier-protein] reductase (n-C16:0) | 3-Oxohexadecanoyl-[acyl-carrier protein] + H+ + NADPH ⇌ R-3-hydroxypalmitoyl-[acyl-carrier protein] + NADP+ | cytoplasm | 1.1.1.100 | Pseudomonas_stutzeri_SLG510A3_8__.RAST.CDS.2661 or Pseudomonas_stutzeri_SLG510A3_8__.RAST.CDS.3057 or Pseudomonas_stutzeri_SLG510A3_8__.RAST.CDS.2269 or Pseudomonas_stutzeri_SLG510A3_8__.RAST.CDS.4047 or Pseudomonas_stutzeri_SLG510A3_8__.RAST.CDS.2827 or Pseudomonas_stutzeri_SLG510A3_8__.RAST.CDS.2420 or Pseudomonas_stutzeri_SLG510A3_8__.RAST.CDS.3383 | -
3-hydroxyacyl-[acyl-carrier-protein] dehydratase (n-C16:0) | R-3-hydroxypalmitoyl-[acyl-carrier protein] → H2O + trans-Hexadec-2-enoyl-[acyl-carrier protein] | cytoplasm | 4.2.1.59 | - | -
enoyl-[acyl-carrier-protein] reductase (NADH) (n-C16:0) | H+ + NADH + trans-Hexadec-2-enoyl-[acyl-carrier protein] → NAD+ + Palmitoyl-ACP (n-C16:0ACP) | cytoplasm | 1.3.1.9 | Pseudomonas_stutzeri_SLG510A3_8__.RAST.CDS.2136 | -
3-oxoacyl-[acyl-carrier-protein] synthase (n-C18:0) | H+ + Malonyl-[acyl-carrier protein] + Palmitoyl-ACP (n-C16:0ACP) → 3-Oxooctadecanoyl-[acyl-carrier protein] + acyl carrier protein + CO2 | cytoplasm | 2.3.1.41 | Pseudomonas_stutzeri_SLG510A3_8__.RAST.CDS.3046 and Pseudomonas_stutzeri_SLG510A3_8__.RAST.CDS.2825 | -
3-oxoacyl-[acyl-carrier-protein] reductase (n-C18:0) | 3-Oxooctadecanoyl-[acyl-carrier protein] + H+ + NADPH ⇌ (R)-3-Hydroxyoctadecanoyl-[acyl-carrier protein] + NADP+ | cytoplasm | 1.1.1.100 | Pseudomonas_stutzeri_SLG510A3_8__.RAST.CDS.2420 or Pseudomonas_stutzeri_SLG510A3_8__.RAST.CDS.2827 or Pseudomonas_stutzeri_SLG510A3_8__.RAST.CDS.3383 or Pseudomonas_stutzeri_SLG510A3_8__.RAST.CDS.2269 or Pseudomonas_stutzeri_SLG510A3_8__.RAST.CDS.4047 or Pseudomonas_stutzeri_SLG510A3_8__.RAST.CDS.2661 or Pseudomonas_stutzeri_SLG510A3_8__.RAST.CDS.3057 | -
3-hydroxyacyl-[acyl-carrier-protein] dehydratase (n-C18:0) | (R)-3-Hydroxyoctadecanoyl-[acyl-carrier protein] → H2O + trans-octadec-2-enoyl-[acyl-carrier protein] | cytoplasm | 4.2.1.59 | - | -
enoyl-[acyl-carrier-protein] reductase (NADH) (n-C18:0) | H+ + NADH + trans-octadec-2-enoyl-[acyl-carrier protein] → NAD+ + Octadecanoyl-ACP (n-C18:0ACP) | cytoplasm | 1.3.1.9 | Pseudomonas_stutzeri_SLG510A3_8__.RAST.CDS.2136 | -
3-oxoacyl-[acyl-carrier-protein] synthase (n-C10:0) | H+ + Malonyl-[acyl-carrier protein] + Octanoyl-ACP (n-C8:0ACP) → 3-Oxodecanoyl-[acyl-carrier protein] + acyl carrier protein + CO2 | cytoplasm | 2.3.1.41 | (Pseudomonas_stutzeri_SLG510A3_8__.RAST.CDS.2825 and Pseudomonas_stutzeri_SLG510A3_8__.RAST.CDS.3046) or Pseudomonas_stutzeri_SLG510A3_8__.RAST.CDS.2536 | -
3-oxoacyl-[acyl-carrier-protein] reductase (n-C10:0) | 3-Oxodecanoyl-[acyl-carrier protein] + H+ + NADPH ⇌ (R)-3-Hydroxydecanoyl-[acyl-carrier protein] + NADP+ | cytoplasm | 1.1.1.100 | Pseudomonas_stutzeri_SLG510A3_8__.RAST.CDS.2661 or Pseudomonas_stutzeri_SLG510A3_8__.RAST.CDS.3057 or Pseudomonas_stutzeri_SLG510A3_8__.RAST.CDS.4047 or Pseudomonas_stutzeri_SLG510A3_8__.RAST.CDS.2269 or Pseudomonas_stutzeri_SLG510A3_8__.RAST.CDS.2827 or Pseudomonas_stutzeri_SLG510A3_8__.RAST.CDS.2420 or Pseudomonas_stutzeri_SLG510A3_8__.RAST.CDS.3383 | -
3-hydroxyacyl-[acyl-carrier-protein] dehydratase (n-C10:0) | (R)-3-Hydroxydecanoyl-[acyl-carrier protein] → H2O + trans-Dec-2-enoyl-[acyl-carrier protein] | cytoplasm | 4.2.1.59 | - | -
enoyl-[acyl-carrier-protein] reductase (NADH) (n-C10:0) | H+ + NADH + trans-Dec-2-enoyl-[acyl-carrier protein] → Decanoyl-ACP (n-C10:0ACP) + NAD+ | cytoplasm | 1.3.1.9 | Pseudomonas_stutzeri_SLG510A3_8__.RAST.CDS.2136 | -
3-oxoacyl-[acyl-carrier-protein] synthase (n-C12:0) | Decanoyl-ACP (n-C10:0ACP) + H+ + Malonyl-[acyl-carrier protein] → 3-Oxododecanoyl-[acyl-carrier protein] + acyl carrier protein + CO2 | cytoplasm | 2.3.1.41 | (Pseudomonas_stutzeri_SLG510A3_8__.RAST.CDS.2825 and Pseudomonas_stutzeri_SLG510A3_8__.RAST.CDS.3046) or Pseudomonas_stutzeri_SLG510A3_8__.RAST.CDS.2536 | -
3-oxoacyl-[acyl-carrier-protein] reductase (n-C12:0) | 3-Oxododecanoyl-[acyl-carrier protein] + H+ + NADPH ⇌ (R)-3-Hydroxydodecanoyl-[acyl-carrier protein] + NADP+ | cytoplasm | 1.1.1.100 | Pseudomonas_stutzeri_SLG510A3_8__.RAST.CDS.2827 or Pseudomonas_stutzeri_SLG510A3_8__.RAST.CDS.2420 or Pseudomonas_stutzeri_SLG510A3_8__.RAST.CDS.3383 or Pseudomonas_stutzeri_SLG510A3_8__.RAST.CDS.2269 or Pseudomonas_stutzeri_SLG510A3_8__.RAST.CDS.4047 or Pseudomonas_stutzeri_SLG510A3_8__.RAST.CDS.3057 or Pseudomonas_stutzeri_SLG510A3_8__.RAST.CDS.2661 | -
3-hydroxyacyl-[acyl-carrier-protein] dehydratase (n-C12:0) | (R)-3-Hydroxydodecanoyl-[acyl-carrier protein] → H2O + trans-Dodec-2-enoyl-[acyl-carrier protein] | cytoplasm | 4.2.1.59 | - | -
enoyl-[acyl-carrier-protein] reductase (NADH) (n-C12:0) | H+ + NADH + trans-Dodec-2-enoyl-[acyl-carrier protein] → Dodecanoyl-ACP (n-C12:0ACP) + NAD+ | cytoplasm | 1.3.1.9 | Pseudomonas_stutzeri_SLG510A3_8__.RAST.CDS.2136 | -
10-methyl-dodecanoyl-ACPmalonyl-[acyl-carrier-protein] C-acyltransferase (decarboxylating) | 10-methyl-dodecanoyl-ACP + H+ + Malonyl-[acyl-carrier protein] → 12-methyl-3-oxo-tetra-decanoyl-ACP + acyl carrier protein + CO2 | cytoplasm | 2.3.1.41 | Pseudomonas_stutzeri_SLG510A3_8__.RAST.CDS.2825 and Pseudomonas_stutzeri_SLG510A3_8__.RAST.CDS.3046 | -
12-methyl-3-oxo-tetra-decanoyl-ACPNADP+ oxidoreductase | 12-methyl-3-oxo-tetra-decanoyl-ACP + H+ + NADPH ⇌ 12-methyl-3-hydroxy-tetra-decanoyl-ACP + NADP+ | cytoplasm | 1.1.1.100 | Pseudomonas_stutzeri_SLG510A3_8__.RAST.CDS.2269 or Pseudomonas_stutzeri_SLG510A3_8__.RAST.CDS.4047 or Pseudomonas_stutzeri_SLG510A3_8__.RAST.CDS.2827 or Pseudomonas_stutzeri_SLG510A3_8__.RAST.CDS.2420 or Pseudomonas_stutzeri_SLG510A3_8__.RAST.CDS.3383 or Pseudomonas_stutzeri_SLG510A3_8__.RAST.CDS.3057 or Pseudomonas_stutzeri_SLG510A3_8__.RAST.CDS.2661 | -
12-methyl-3-hydroxy-tetra-decanoyl-ACP hydro-lyase | 12-methyl-3-hydroxy-tetra-decanoyl-ACP → 12-methyl-trans-tetra-dec-2-enoyl-ACP + H2O | cytoplasm | 4.2.1.59 | - | -
12-methyl-trans-tetra-dec-2-enoyl-ACPNAD+ oxidoreductase (A-specific) | 12-methyl-trans-tetra-dec-2-enoyl-ACP + H+ + NADH → 12-methyl-tetra-decanoyl-ACP + NAD+ | cytoplasm | 1.3.1.9 | Pseudomonas_stutzeri_SLG510A3_8__.RAST.CDS.2136 | -
12-methyl-tetra-decanoyl-ACPmalonyl-[acyl-carrier-protein] C-acyltransferase (decarboxylating) | 12-methyl-tetra-decanoyl-ACP + H+ + Malonyl-[acyl-carrier protein] → 14-methyl-3-oxo-hexa-decanoyl-ACP + acyl carrier protein + CO2 | cytoplasm | 2.3.1.41 | Pseudomonas_stutzeri_SLG510A3_8__.RAST.CDS.2825 and Pseudomonas_stutzeri_SLG510A3_8__.RAST.CDS.3046 | -
14-methyl-3-oxo-hexa-decanoyl-ACPNADP+ oxidoreductase | 14-methyl-3-oxo-hexa-decanoyl-ACP + H+ + NADPH ⇌ 14-methyl-3-hydroxy-hexa-decanoyl-ACP + NADP+ | cytoplasm | 1.1.1.100 | Pseudomonas_stutzeri_SLG510A3_8__.RAST.CDS.3057 or Pseudomonas_stutzeri_SLG510A3_8__.RAST.CDS.2661 or Pseudomonas_stutzeri_SLG510A3_8__.RAST.CDS.4047 or Pseudomonas_stutzeri_SLG510A3_8__.RAST.CDS.2269 or Pseudomonas_stutzeri_SLG510A3_8__.RAST.CDS.2827 or Pseudomonas_stutzeri_SLG510A3_8__.RAST.CDS.2420 or Pseudomonas_stutzeri_SLG510A3_8__.RAST.CDS.3383 | -
14-methyl-3-hydroxy-hexa-decanoyl-ACP hydro-lyase | 14-methyl-3-hydroxy-hexa-decanoyl-ACP → 14-methyl-trans-hexa-dec-2-enoyl-ACP + H2O | cytoplasm | 4.2.1.59 | - | -
14-methyl-trans-hexa-dec-2-enoyl-ACPNAD+ oxidoreductase (A-specific) | 14-methyl-trans-hexa-dec-2-enoyl-ACP + H+ + NADH → 14-methyl-hexa-decanoyl-ACP + NAD+ | cytoplasm | 1.3.1.9 | Pseudomonas_stutzeri_SLG510A3_8__.RAST.CDS.2136 | -
11-methyl-dodecanoyl-ACPmalonyl-[acyl-carrier-protein] C-acyltransferase (decarboxylating) | 11-methyl-dodecanoyl-ACP + H+ + Malonyl-[acyl-carrier protein] → 13-methyl-3-oxo-tetra-decanoyl-ACP + acyl carrier protein + CO2 | cytoplasm | 2.3.1.41 | Pseudomonas_stutzeri_SLG510A3_8__.RAST.CDS.3046 and Pseudomonas_stutzeri_SLG510A3_8__.RAST.CDS.2825 | -
13-methyl-3-oxo-tetra-decanoyl-ACPNADP+ oxidoreductase | 13-methyl-3-oxo-tetra-decanoyl-ACP + H+ + NADPH ⇌ 13-methyl-3-hydroxy-tetra-decanoyl-ACP + NADP+ | cytoplasm | 1.1.1.100 | Pseudomonas_stutzeri_SLG510A3_8__.RAST.CDS.3057 or Pseudomonas_stutzeri_SLG510A3_8__.RAST.CDS.2661 or Pseudomonas_stutzeri_SLG510A3_8__.RAST.CDS.2420 or Pseudomonas_stutzeri_SLG510A3_8__.RAST.CDS.2827 or Pseudomonas_stutzeri_SLG510A3_8__.RAST.CDS.3383 or Pseudomonas_stutzeri_SLG510A3_8__.RAST.CDS.4047 or Pseudomonas_stutzeri_SLG510A3_8__.RAST.CDS.2269 | -
13-methyl-3-hydroxy-tetra-decanoyl-ACP hydro-lyase | 13-methyl-3-hydroxy-tetra-decanoyl-ACP → 13-methyl-trans-tetra-dec-2-enoyl-ACP + H2O | cytoplasm | 4.2.1.59 | - | -
13-methyl-trans-tetra-dec-2-enoyl-ACPNAD+ oxidoreductase (A-specific) | 13-methyl-trans-tetra-dec-2-enoyl-ACP + H+ + NADH → 13-methyl-tetra-decanoyl-ACP + NAD+ | cytoplasm | 1.3.1.9 | Pseudomonas_stutzeri_SLG510A3_8__.RAST.CDS.2136 | -
13-methyl-tetra-decanoyl-ACPmalonyl-[acyl-carrier-protein] C-acyltransferase (decarboxylating) | 13-methyl-tetra-decanoyl-ACP + H+ + Malonyl-[acyl-carrier protein] → 15-methyl-3-oxo-hexa-decanoyl-ACP + acyl carrier protein + CO2 | cytoplasm | 2.3.1.41 | Pseudomonas_stutzeri_SLG510A3_8__.RAST.CDS.3046 and Pseudomonas_stutzeri_SLG510A3_8__.RAST.CDS.2825 | -
15-methyl-3-oxo-hexa-decanoyl-ACPNADP+ oxidoreductase | 15-methyl-3-oxo-hexa-decanoyl-ACP + H+ + NADPH ⇌ 15-methyl-3-hydroxy-hexa-decanoyl-ACP + NADP+ | cytoplasm | 1.1.1.100 | Pseudomonas_stutzeri_SLG510A3_8__.RAST.CDS.2827 or Pseudomonas_stutzeri_SLG510A3_8__.RAST.CDS.2420 or Pseudomonas_stutzeri_SLG510A3_8__.RAST.CDS.3383 or Pseudomonas_stutzeri_SLG510A3_8__.RAST.CDS.4047 or Pseudomonas_stutzeri_SLG510A3_8__.RAST.CDS.2269 or Pseudomonas_stutzeri_SLG510A3_8__.RAST.CDS.2661 or Pseudomonas_stutzeri_SLG510A3_8__.RAST.CDS.3057 | -
15-methyl-3-hydroxy-hexa-decanoyl-ACP hydro-lyase | 15-methyl-3-hydroxy-hexa-decanoyl-ACP → 15-methyl-trans-hexa-dec-2-enoyl-ACP + H2O | cytoplasm | 4.2.1.59 | - | -
15-methyl-trans-hexa-dec-2-enoyl-ACPNAD+ oxidoreductase (A-specific) | 15-methyl-trans-hexa-dec-2-enoyl-ACP + H+ + NADH → 15-methyl-hexa-decanoyl-ACP + NAD+ | cytoplasm | 1.3.1.9 | Pseudomonas_stutzeri_SLG510A3_8__.RAST.CDS.2136 | -
12-methyl-tridecanoyl-ACPmalonyl-[acyl-carrier-protein] C-acyltransferase (decarboxylating) | 12-methyl-tridecanoyl-ACP + H+ + Malonyl-[acyl-carrier protein] → 14-methyl-3-oxo-pentadecanoyl-ACP + acyl carrier protein + CO2 | cytoplasm | 2.3.1.41 | Pseudomonas_stutzeri_SLG510A3_8__.RAST.CDS.2825 and Pseudomonas_stutzeri_SLG510A3_8__.RAST.CDS.3046 | -
14-methyl-3-oxo-pentadecanoyl-ACPNADP+ oxidoreductase | 14-methyl-3-oxo-pentadecanoyl-ACP + H+ + NADPH ⇌ 14-methyl-3-hydroxy-pentadecanoyl-ACP + NADP+ | cytoplasm | 1.1.1.100 | Pseudomonas_stutzeri_SLG510A3_8__.RAST.CDS.2661 or Pseudomonas_stutzeri_SLG510A3_8__.RAST.CDS.3057 or Pseudomonas_stutzeri_SLG510A3_8__.RAST.CDS.4047 or Pseudomonas_stutzeri_SLG510A3_8__.RAST.CDS.2269 or Pseudomonas_stutzeri_SLG510A3_8__.RAST.CDS.3383 or Pseudomonas_stutzeri_SLG510A3_8__.RAST.CDS.2827 or Pseudomonas_stutzeri_SLG510A3_8__.RAST.CDS.2420 | -
2-methylpropionyl-ACPmalonyl-[acyl-carrier-protein] C-acyltransferase (decarboxylating) | 2-methylpropionyl-ACP,isobutyryl-ACP + H+ + Malonyl-[acyl-carrier protein] → 4-methyl-3-oxo-pentanoyl-ACP + acyl carrier protein + CO2 | cytoplasm | 2.3.1.41 | Pseudomonas_stutzeri_SLG510A3_8__.RAST.CDS.3046 and Pseudomonas_stutzeri_SLG510A3_8__.RAST.CDS.2825 | -
4-methyl-3-oxo-pentanoyl-ACPNADP+ oxidoreductase | 4-methyl-3-oxo-pentanoyl-ACP + H+ + NADPH ⇌ 4-methyl-3-hydroxy-pentanoyl-ACP + NADP+ | cytoplasm | 1.1.1.100 | Pseudomonas_stutzeri_SLG510A3_8__.RAST.CDS.3057 or Pseudomonas_stutzeri_SLG510A3_8__.RAST.CDS.2661 or Pseudomonas_stutzeri_SLG510A3_8__.RAST.CDS.4047 or Pseudomonas_stutzeri_SLG510A3_8__.RAST.CDS.2269 or Pseudomonas_stutzeri_SLG510A3_8__.RAST.CDS.2420 or Pseudomonas_stutzeri_SLG510A3_8__.RAST.CDS.2827 or Pseudomonas_stutzeri_SLG510A3_8__.RAST.CDS.3383 | -
3-methylbutanoyl-ACPmalonyl-[acyl-carrier-protein] C-acyltransferase (decarboxylating) | 3-methylbutanoyl-ACP,isovaleryl-ACP + H+ + Malonyl-[acyl-carrier protein] → 5-methyl-3-oxo-hexanoyl-ACP + acyl carrier protein + CO2 | cytoplasm | 2.3.1.41 | Pseudomonas_stutzeri_SLG510A3_8__.RAST.CDS.2825 and Pseudomonas_stutzeri_SLG510A3_8__.RAST.CDS.3046 | -
5-methyl-3-oxo-hexanoyl-ACPNADP+ oxidoreductase | 5-methyl-3-oxo-hexanoyl-ACP + H+ + NADPH ⇌ 5-methyl-3-hydroxy-hexanoyl-ACP + NADP+ | cytoplasm | 1.1.1.100 | Pseudomonas_stutzeri_SLG510A3_8__.RAST.CDS.4047 or Pseudomonas_stutzeri_SLG510A3_8__.RAST.CDS.2269 or Pseudomonas_stutzeri_SLG510A3_8__.RAST.CDS.3383 or Pseudomonas_stutzeri_SLG510A3_8__.RAST.CDS.2827 or Pseudomonas_stutzeri_SLG510A3_8__.RAST.CDS.2420 or Pseudomonas_stutzeri_SLG510A3_8__.RAST.CDS.3057 or Pseudomonas_stutzeri_SLG510A3_8__.RAST.CDS.2661 | -
5-methyl-3-hydroxy-hexanoyl-ACP hydro-lyase | 5-methyl-3-hydroxy-hexanoyl-ACP → 5-methyl-trans-hex-2-enoyl-ACP + H2O | cytoplasm | 4.2.1.59 | - | -
5-methyl-trans-hex-2-enoyl-ACPNAD+ oxidoreductase (A-specific) | 5-methyl-trans-hex-2-enoyl-ACP + H+ + NADH → 5-methyl-hexanoyl-ACP + NAD+ | cytoplasm | 1.3.1.9 | Pseudomonas_stutzeri_SLG510A3_8__.RAST.CDS.2136 | -
5-methyl-hexanoyl-ACPmalonyl-[acyl-carrier-protein] C-acyltransferase (decarboxylating) | 5-methyl-hexanoyl-ACP + H+ + Malonyl-[acyl-carrier protein] → 7-methyl-3-oxo-octanoyl-ACP + acyl carrier protein + CO2 | cytoplasm | 2.3.1.41 | Pseudomonas_stutzeri_SLG510A3_8__.RAST.CDS.3046 and Pseudomonas_stutzeri_SLG510A3_8__.RAST.CDS.2825 | -
7-methyl-3-oxo-octanoyl-ACPNADP+ oxidoreductase | 7-methyl-3-oxo-octanoyl-ACP + H+ + NADPH ⇌ 7-methyl-3-hydroxy-octanoyl-ACP + NADP+ | cytoplasm | 1.1.1.100 | Pseudomonas_stutzeri_SLG510A3_8__.RAST.CDS.3057 or Pseudomonas_stutzeri_SLG510A3_8__.RAST.CDS.2661 or Pseudomonas_stutzeri_SLG510A3_8__.RAST.CDS.4047 or Pseudomonas_stutzeri_SLG510A3_8__.RAST.CDS.2269 or Pseudomonas_stutzeri_SLG510A3_8__.RAST.CDS.2420 or Pseudomonas_stutzeri_SLG510A3_8__.RAST.CDS.2827 or Pseudomonas_stutzeri_SLG510A3_8__.RAST.CDS.3383 | -
7-methyl-3-hydroxy-octanoyl-ACP hydro-lyase | 7-methyl-3-hydroxy-octanoyl-ACP → 7-methyl-trans-oct-2-enoyl-ACP + H2O | cytoplasm | 4.2.1.59 | - | -
7-methyl-trans-oct-2-enoyl-ACPNAD+ oxidoreductase (A-specific) | 7-methyl-trans-oct-2-enoyl-ACP + H+ + NADH → 7-methyl-octanoyl-ACP + NAD+ | cytoplasm | 1.3.1.9 | Pseudomonas_stutzeri_SLG510A3_8__.RAST.CDS.2136 | -
7-methyl-octanoyl-ACPmalonyl-[acyl-carrier-protein] C-acyltransferase (decarboxylating) | 7-methyl-octanoyl-ACP + H+ + Malonyl-[acyl-carrier protein] → 9-methyl-3-oxo-decanoyl-ACP + acyl carrier protein + CO2 | cytoplasm | 2.3.1.41 | Pseudomonas_stutzeri_SLG510A3_8__.RAST.CDS.3046 and Pseudomonas_stutzeri_SLG510A3_8__.RAST.CDS.2825 | -
9-methyl-3-oxo-decanoyl-ACPNADP+ oxidoreductase | 9-methyl-3-oxo-decanoyl-ACP + H+ + NADPH ⇌ 9-methyl-3-hydroxy-decanoyl-ACP + NADP+ | cytoplasm | 1.1.1.100 | Pseudomonas_stutzeri_SLG510A3_8__.RAST.CDS.4047 or Pseudomonas_stutzeri_SLG510A3_8__.RAST.CDS.2269 or Pseudomonas_stutzeri_SLG510A3_8__.RAST.CDS.2827 or Pseudomonas_stutzeri_SLG510A3_8__.RAST.CDS.2420 or Pseudomonas_stutzeri_SLG510A3_8__.RAST.CDS.3383 or Pseudomonas_stutzeri_SLG510A3_8__.RAST.CDS.3057 or Pseudomonas_stutzeri_SLG510A3_8__.RAST.CDS.2661 | -
9-methyl-3-hydroxy-decanoyl-ACP hydro-lyase | 9-methyl-3-hydroxy-decanoyl-ACP → 9-methyl-trans-dec-2-enoyl-ACP + H2O | cytoplasm | 4.2.1.59 | - | -
9-methyl-trans-dec-2-enoyl-ACPNAD+ oxidoreductase (A-specific) | 9-methyl-trans-dec-2-enoyl-ACP + H+ + NADH → 9-methyl-decanoyl-ACP + NAD+ | cytoplasm | 1.3.1.9 | Pseudomonas_stutzeri_SLG510A3_8__.RAST.CDS.2136 | -
9-methyl-decanoyl-ACPmalonyl-[acyl-carrier-protein] C-acyltransferase (decarboxylating) | 9-methyl-decanoyl-ACP + H+ + Malonyl-[acyl-carrier protein] → 11-methyl-3-oxo-dodecanoyl-ACP + acyl carrier protein + CO2 | cytoplasm | 2.3.1.41 | Pseudomonas_stutzeri_SLG510A3_8__.RAST.CDS.2825 and Pseudomonas_stutzeri_SLG510A3_8__.RAST.CDS.3046 | -
11-methyl-3-oxo-dodecanoyl-ACPNADP+ oxidoreductase | 11-methyl-3-oxo-dodecanoyl-ACP + H+ + NADPH ⇌ 11-methyl-3-hydroxy-dodecanoyl-ACP + NADP+ | cytoplasm | 1.1.1.100 | Pseudomonas_stutzeri_SLG510A3_8__.RAST.CDS.3057 or Pseudomonas_stutzeri_SLG510A3_8__.RAST.CDS.2661 or Pseudomonas_stutzeri_SLG510A3_8__.RAST.CDS.4047 or Pseudomonas_stutzeri_SLG510A3_8__.RAST.CDS.2269 or Pseudomonas_stutzeri_SLG510A3_8__.RAST.CDS.2827 or Pseudomonas_stutzeri_SLG510A3_8__.RAST.CDS.2420 or Pseudomonas_stutzeri_SLG510A3_8__.RAST.CDS.3383 | -
11-methyl-3-hydroxy-dodecanoyl-ACP hydro-lyase | 11-methyl-3-hydroxy-dodecanoyl-ACP → 11-methyl-trans-dodec-2-enoyl-ACP + H2O | cytoplasm | 4.2.1.59 | - | -
11-methyl-trans-dodec-2-enoyl-ACPNAD+ oxidoreductase (A-specific) | 11-methyl-trans-dodec-2-enoyl-ACP + H+ + NADH → 11-methyl-dodecanoyl-ACP + NAD+ | cytoplasm | 1.3.1.9 | Pseudomonas_stutzeri_SLG510A3_8__.RAST.CDS.2136 | -
4-methyl-3-oxo-hexanoyl-ACPmalonyl-[acyl-carrier-protein] C-acyltransferase (decarboxylating) | 2-methylbutanoyl-ACP,2-methylbutyryl-ACP + H+ + Malonyl-[acyl-carrier protein] → 4-methyl-3-oxo-hexanoyl-ACP + acyl carrier protein + CO2 | cytoplasm | 2.3.1.41 | Pseudomonas_stutzeri_SLG510A3_8__.RAST.CDS.3046 and Pseudomonas_stutzeri_SLG510A3_8__.RAST.CDS.2825 | -
4-methyl-3-oxo-hexanoyl-ACPNADP+ oxidoreductase | 4-methyl-3-oxo-hexanoyl-ACP + H+ + NADPH ⇌ 4-methyl-3-hydroxy-hexanoyl-ACP + NADP+ | cytoplasm | 1.1.1.100 | Pseudomonas_stutzeri_SLG510A3_8__.RAST.CDS.2661 or Pseudomonas_stutzeri_SLG510A3_8__.RAST.CDS.3057 or Pseudomonas_stutzeri_SLG510A3_8__.RAST.CDS.2269 or Pseudomonas_stutzeri_SLG510A3_8__.RAST.CDS.4047 or Pseudomonas_stutzeri_SLG510A3_8__.RAST.CDS.2827 or Pseudomonas_stutzeri_SLG510A3_8__.RAST.CDS.2420 or Pseudomonas_stutzeri_SLG510A3_8__.RAST.CDS.3383 | -
4-methyl-3-hydroxy-hexanoyl-ACP hydro-lyase | 4-methyl-3-hydroxy-hexanoyl-ACP → 4-methyl-trans-hex-2-enoyl-ACP + H2O | cytoplasm | 4.2.1.59 | - | -
4-methyl-trans-hex-2-enoyl-ACPNAD+ oxidoreductase (A-specific) | 4-methyl-trans-hex-2-enoyl-ACP + H+ + NADH → 4-methyl-hexanoyl-ACP + NAD+ | cytoplasm | 1.3.1.9 | Pseudomonas_stutzeri_SLG510A3_8__.RAST.CDS.2136 | -
4-methyl-hexanoyl-ACPmalonyl-[acyl-carrier-protein] C-acyltransferase (decarboxylating) | 4-methyl-hexanoyl-ACP + H+ + Malonyl-[acyl-carrier protein] → 6-methyl-3-oxo-octanoyl-ACP + acyl carrier protein + CO2 | cytoplasm | 2.3.1.41 | Pseudomonas_stutzeri_SLG510A3_8__.RAST.CDS.2825 and Pseudomonas_stutzeri_SLG510A3_8__.RAST.CDS.3046 | -
6-methyl-3-oxo-octanoyl-ACPNADP+ oxidoreductase | 6-methyl-3-oxo-octanoyl-ACP + H+ + NADPH ⇌ 6-methyl-3-hydroxy-octanoyl-ACP + NADP+ | cytoplasm | 1.1.1.100 | Pseudomonas_stutzeri_SLG510A3_8__.RAST.CDS.4047 or Pseudomonas_stutzeri_SLG510A3_8__.RAST.CDS.2269 or Pseudomonas_stutzeri_SLG510A3_8__.RAST.CDS.3383 or Pseudomonas_stutzeri_SLG510A3_8__.RAST.CDS.2420 or Pseudomonas_stutzeri_SLG510A3_8__.RAST.CDS.2827 or Pseudomonas_stutzeri_SLG510A3_8__.RAST.CDS.2661 or Pseudomonas_stutzeri_SLG510A3_8__.RAST.CDS.3057 | -
6-methyl-3-hydroxy-octanoyl-ACP hydro-lyase | 6-methyl-3-hydroxy-octanoyl-ACP → 6-methyl-trans-oct-2-enoyl-ACP + H2O | cytoplasm | 4.2.1.59 | - | -